kbase_com (YunliEricHsieh/IMIC): Reactions with no subsystem (part 19 of 55)
Organism: an organism or community that the file does not name
17801 reactions and 8710 genes.

reaction | equation | compartment | EC | gene rule | PMID
MNXR146182_c10_r | MNXM732487 + MNXM1108138 -> MNXM9 + MNXM935 | cytosol_10 | - | HLX51_01750 | -
MNXR153408_c10 | MNXM9 + MNXM492 -> MNXM158 + MNXM1108138 | cytosol_10 | - | HLX51_11075 and HLX51_03895 and HLX51_08920 | -
MNXR153408_c10_r | MNXM158 + MNXM1108138 -> MNXM9 + MNXM492 | cytosol_10 | - | HLX51_14100 | -
MNXR103226_c10_r | MNXM9 + MNXM1365 -> MNXM1265 + MNXM73 | cytosol_10 | - | HLX51_04440 | -
MNXR146653_c10 | MNXM1104529 + MNXM73 -> MNXM9 + MNXM731472 | cytosol_10 | - | HLX51_12280 | -
MNXR152004_c10_r | MNXM1 + MNXM738702 + MNXM731472 -> MNXM5 + MNXM1107410 | cytosol_10 | - | HLX51_03810 | -
MNXR152000_c10 | MNXM3 + MNXM1105732 + MNXM1107410 -> MNXM1 + MNXM9 + MNXM40333 + MNXM732162 | cytosol_10 | - | HLX51_13980 | -
MNXR151783_c10 | 2 MNXM1 + MNXM23 + 2 MNXM731962 -> MNXM731835 + 2 MNXM731953 | cytosol_10 | - | HLX51_05975 and HLX51_08190 and HLX51_06330 | -
MNXR101275_c10 | MNXM509 + MNXM731835 -> MNXM23 + MNXM223 | cytosol_10 | - | HLX51_11025 | -
MNXR188179_c10 | MNXM23 + MNXM1103553 -> MNXM1 + MNXM73 + MNXM1103285 | cytosol_10 | - | HLX51_14630 | -
MNXR188121_c10_r | MNXM1103285 + MNXM735047 -> MNXM1 + MNXM1101285 + MNXM286 | cytosol_10 | - | HLX51_03300 and HLX51_05375 | -
MNXR188143_c10 | H2O + MNXM1101285 -> MNXM9 + MNXM1103400 | cytosol_10 | - | HLX51_03615 | -
MNXR118081_c10_r | MNXM1 + MNXM9 + MNXM40333 + MNXM10505 -> MNXM3 + MNXM1108206 + MNXM8234 | cytosol_10 | - | - | -
MNXR96085_c10 | MNXM3 + MNXM1108206 -> MNXM40333 + MNXM1177 | cytosol_10 | - | - | -
MNXR96085_c10_r | MNXM40333 + MNXM1177 -> MNXM3 + MNXM1108206 | cytosol_10 | - | HLX51_08335 | -
MNXR192576_c10 | MNXM3 + MNXM1108206 + MNXM737371 -> MNXM1 + MNXM9 + MNXM40333 + MNXM1104647 | cytosol_10 | - | HLX51_11575 | -
MNXR189171_c10 | MNXM1104647 -> MNXM1 + MNXM737340 + MNXM1103365 | cytosol_10 | - | HLX51_07605 and HLX51_07600 | -
MNXR189171_c10_r | MNXM1 + MNXM737340 + MNXM1103365 -> MNXM1104647 | cytosol_10 | - | HLX51_04205 | -
MNXR166698_c10 | 2 MNXM1 + MNXM1103936 + MNXM1094915 -> H2O + MNXM511 + MNXM1104522 | cytosol_10 | - | HLX51_01105 and HLX51_11945 and HLX51_03200 and HLX51_13790 and HLX51_14870 and HLX51_14530 and HLX51_03985 | -
MNXR165700_c10 | MNXM1102376 + MNXM1104522 -> MNXM1 + MNXM1103936 + MNXM1094915 | cytosol_10 | - | (HLX51_01760 and HLX51_05785) or HLX51_01755 | -
MNXR165854_c10 | H2O + MNXM3 + MNXM37 + MNXM1094915 -> MNXM1 + MNXM9 + MNXM40333 + MNXM741173 + MNXM1094916 | cytosol_10 | - | HLX51_14215 | -
MNXR108734_c10 | MNXM3 + MNXM1094916 -> MNXM1 + MNXM9 + MNXM40333 + MNXM1105983 | cytosol_10 | - | HLX51_10360 | -
MNXR111053_c10 | MNXM3 + MNXM60 + MNXM1105983 -> MNXM1 + MNXM9 + MNXM40333 + MNXM728322 | cytosol_10 | - | HLX51_05825 | -
MNXR190874_c10 | MNXM1 + MNXM529 -> MNXM1106164 + MNXM13 | cytosol_10 | - | HLX51_04875 | -
MNXR100555_c10 | 4 MNXM1 + MNXM8 + MNXM1104364 -> MNXM10 + MNXM1105939 | cytosol_10 | - | HLX51_13985 | -
MNXR99876_c10_r | MNXM1 + MNXM10 + MNXM77 -> MNXM8 + MNXM66 | cytosol_10 | - | - | -
MNXR145993_c10 | MNXM66 + MNXM736454 -> MNXM1103302 + MNXM739999 | cytosol_10 | - | HLX51_03825 | -
MNXR135939_c10_r | MNXM1103302 + MNXM5271 -> MNXM66 + MNXM736327 | cytosol_10 | - | HLX51_02550 | -
MNXR135939_c10 | MNXM66 + MNXM736327 -> MNXM1103302 + MNXM5271 | cytosol_10 | - | HLX51_14100 | -
MNXR136256_c10_r | MNXM1103302 + MNXM11358 -> MNXM66 + MNXM8377 | cytosol_10 | - | HLX51_08785 | -
MNXR135826_c10 | 2 MNXM1 + MNXM66 + MNXM1469 -> MNXM740696 + MNXM91053 | cytosol_10 | - | HLX51_10635 and HLX51_08415 and HLX51_03375 and HLX51_03980 and HLX51_08350 and HLX51_09190 and HLX51_04415 and HLX51_11220 | -
MNXR135718_c10 | MNXM3 + MNXM740696 + MNXM900 -> 2 MNXM1 + MNXM11 + MNXM728294 + MNXM162372 | cytosol_10 | - | HLX51_09885 | -
MNXR135729_c10 | MNXM1 + MNXM732146 + MNXM728703 -> MNXM740696 + MNXM90511 | cytosol_10 | - | HLX51_06735 | -
MNXR151219_c10 | MNXM3 + MNXM740696 + MNXM402 -> MNXM1 + MNXM11 + MNXM728294 + MNXM726235 | cytosol_10 | - | HLX51_03590 | -
MNXR105362_c10 | MNXM1 + MNXM741173 + MNXM1105116 -> H2O + MNXM13 + MNXM1104882 | cytosol_10 | - | HLX51_10635 and HLX51_08415 and HLX51_03375 and HLX51_03980 and HLX51_08350 and HLX51_09190 and HLX51_04415 and HLX51_11220 | -
MNXR96800_c10 | 2 MNXM1 + H2O + MNXM1243 -> MNXM13 + MNXM729302 + MNXM118 | cytosol_10 | - | HLX51_09840 | -
MNXR190686_c10 | MNXM118 + MNXM1103325 -> MNXM1 + MNXM1101977 + MNXM124 | cytosol_10 | - | HLX51_09835 and HLX51_02715 | -
MNXR101425_c10 | MNXM1 + H2O + MNXM3509 -> MNXM729302 + MNXM386 | cytosol_10 | - | HLX51_00095 and HLX51_00100 | -
MNXR152179_c10 | MNXM3 + MNXM739669 + MNXM729302 -> MNXM1 + MNXM9 + MNXM40333 + MNXM88508 | cytosol_10 | - | HLX51_04480 | -
MNXR189560_c10 | MNXM1 + H2O + MNXM1103734 -> MNXM729302 + MNXM1532 | cytosol_10 | - | HLX51_07600 and HLX51_07605 | -
MNXR95898_c10_r | MNXM1 + MNXM738702 + MNXM1532 -> MNXM5 + MNXM1178 | cytosol_10 | - | - | -
MNXR96145_c10 | H2O + MNXM1178 -> MNXM9 + MNXM737103 | cytosol_10 | - | HLX51_10840 | -
MNXR192666_c10_r | 2 MNXM1 + MNXM9 + MNXM1103285 + MNXM1103622 -> MNXM1103553 + MNXM1101868 + MNXM1108206 | cytosol_10 | - | - | -
MNXR188247_c10 | H2O + MNXM1101868 -> MNXM1104518 | cytosol_10 | - | HLX51_00250 | -
MNXR188247_c10_r | MNXM1104518 -> H2O + MNXM1101868 | cytosol_10 | - | HLX51_03590 | -
MNXR188253_c10 | H2O + MNXM8 + MNXM1101868 -> MNXM1 + MNXM10 + MNXM1104385 | cytosol_10 | - | HLX51_04255 | -
MNXR95725_c10_r | MNXM1 + MNXM10 + MNXM75 -> MNXM8 + MNXM1108092 | cytosol_10 | - | HLX51_10745 | -
MNXR101882_c10 | MNXM3 + MNXM8 -> MNXM1 + MNXM40333 + MNXM5 | cytosol_10 | - | - | -
MNXR103045_c10 | MNXM1 + MNXM3 + MNXM1104391 -> MNXM40333 + MNXM1101289 | cytosol_10 | - | HLX51_05740 | -
MNXR188922_c10 | MNXM1101289 + MNXM960 -> MNXM11 + MNXM662 | cytosol_10 | - | HLX51_13215 | -
MNXR104907_c10 | MNXM1 + MNXM3 + MNXM662 -> MNXM256 + MNXM40333 | cytosol_10 | - | HLX51_02205 and HLX51_02220 and HLX51_08655 and HLX51_08665 and HLX51_02215 and HLX51_08660 and HLX51_02210 | -
MNXR151559_c10_r | MNXM256 + MNXM726902 -> MNXM1705 + MNXM159 | cytosol_10 | - | - | -
MNXR151587_c10 | MNXM1 + MNXM23 + MNXM159 -> MNXM13 + MNXM726902 | cytosol_10 | - | HLX51_06115 | -
MNXR151559_c10 | MNXM1705 + MNXM159 -> MNXM256 + MNXM726902 | cytosol_10 | - | HLX51_14400 | -
MNXR104714_c10_r | MNXM729302 + MNXM159 -> MNXM142 | cytosol_10 | - | - | -
MNXR104714_c10 | MNXM142 -> MNXM729302 + MNXM159 | cytosol_10 | - | HLX51_04160 | -
MNXR113603_c10 | MNXM69 + MNXM729302 -> H2O + MNXM1984 | cytosol_10 | - | - | -
MNXR107828_c10_r | MNXM729302 + MNXM1762 -> MNXM1 + H2O + MNXM728946 | cytosol_10 | - | (HLX51_03385 and HLX51_01135 and HLX51_08370 and HLX51_03995 and HLX51_08995 and HLX51_10030 and HLX51_05920 and HLX51_02470 and HLX51_11335 and HLX51_05910) or HLX51_01095 | -
MNXR105153_c10 | 2 MNXM1 + H2O + MNXM117 -> MNXM13 + 2 MNXM729302 | cytosol_10 | - | HLX51_14230 | -
MNXR152979_c10_r | MNXM729302 + MNXM737266 -> MNXM1 + H2O + MNXM2073 | cytosol_10 | - | HLX51_05690 | -
MNXR102180_c10 | MNXM1 + MNXM1602 -> MNXM13 + MNXM404 | cytosol_10 | - | HLX51_10725 | -
MNXR192686_c10_r | MNXM741173 + MNXM404 -> MNXM20 + MNXM1106761 | cytosol_10 | - | HLX51_12280 | -
MNXR192686_c10 | MNXM20 + MNXM1106761 -> MNXM741173 + MNXM404 | cytosol_10 | - | HLX51_14265 | -
MNXR100277_c10 | MNXM3 + MNXM741173 -> MNXM40333 + MNXM1280 | cytosol_10 | - | HLX51_05180 or HLX51_04585 | -
MNXR99896_c10 | MNXM1 + MNXM738702 + MNXM1280 -> MNXM9 + MNXM5 + MNXM1093051 | cytosol_10 | - | HLX51_06690 | -
MNXR153703_c10 | MNXM1093051 -> MNXM1 + H2O + MNXM1105060 | cytosol_10 | - | HLX51_05690 | -
MNXR102302_c10_r | 2 MNXM1 + MNXM738702 + MNXM1105060 -> MNXM5 + MNXM114 | cytosol_10 | - | HLX51_07925 | -
MNXR102302_c10 | MNXM5 + MNXM114 -> 2 MNXM1 + MNXM738702 + MNXM1105060 | cytosol_10 | - | HLX51_05975 and HLX51_08190 and HLX51_06330 | -
MNXR102303_c10_r | 2 MNXM1 + MNXM10 + MNXM1105060 -> MNXM8 + MNXM114 | cytosol_10 | - | HLX51_11075 and HLX51_03895 and HLX51_08920 | -
MNXR102303_c10 | MNXM8 + MNXM114 -> 2 MNXM1 + MNXM10 + MNXM1105060 | cytosol_10 | - | HLX51_05690 | -
MNXR145204_c10_r | MNXM1 + MNXM10 + MNXM305 -> MNXM8 + MNXM1105919 | cytosol_10 | - | HLX51_03570 | -
MNXR145204_c10 | MNXM8 + MNXM1105919 -> MNXM1 + MNXM10 + MNXM305 | cytosol_10 | - | HLX51_09085 and HLX51_09080 and HLX51_14915 | -
MNXR95709_c10_r | MNXM1 + MNXM10 + MNXM435 -> MNXM8 + MNXM89612 | cytosol_10 | - | HLX51_11270 | -
MNXR100348_c10 | MNXM3 + MNXM89612 -> MNXM1 + MNXM40333 + MNXM66 | cytosol_10 | - | - | -
MNXR105160_c10 | MNXM1 + MNXM3 + MNXM234 -> MNXM40333 + MNXM572 | cytosol_10 | - | HLX51_09225 | -
MNXR191159_c10_r | MNXM40333 + MNXM1108073 -> MNXM3 + MNXM727604 | cytosol_10 | - | HLX51_03010 | -
MNXR147821_c10_r | MNXM3 + MNXM529 + MNXM741612 -> MNXM1 + MNXM9 + MNXM1446 + MNXM40333 | cytosol_10 | - | HLX51_13210 and HLX51_07650 and HLX51_02785 and HLX51_14310 and HLX51_13265 and HLX51_03970 and HLX51_05775 and HLX51_08970 | -
MNXR148841_c10 | MNXM1104679 + MNXM1446 + MNXM3 -> MNXM1 + MNXM9 + MNXM40333 + MNXM732168 | cytosol_10 | - | HLX51_06035 and HLX51_04060 and HLX51_03185 and HLX51_08905 and HLX51_03965 | -
MNXR97207_c10 | MNXM1 + H2O + MNXM704 -> MNXM729302 + MNXM492 | cytosol_10 | - | HLX51_11955 | -
MNXR144972_c10_r | MNXM1 + MNXM10 + MNXM20 + MNXM729302 -> H2O + MNXM741173 + MNXM8 | cytosol_10 | - | HLX51_06670 | -
MNXR102221_c10 | MNXM741173 + MNXM817 -> MNXM730 + MNXM741175 | cytosol_10 | - | HLX51_13985 | -
MNXR95256_c10 | MNXM3 + MNXM730 -> MNXM40333 + MNXM1384 | cytosol_10 | - | HLX51_10355 and HLX51_05780 | -
MNXR95530_c10 | MNXM1 + MNXM738702 + MNXM1384 -> MNXM9 + MNXM5 + MNXM1062 | cytosol_10 | - | (HLX51_13125 and HLX51_10805) or (HLX51_01090 and HLX51_12170) or HLX51_10900 | -
MNXR95388_c10_r | MNXM741173 + MNXM1062 -> MNXM20 + MNXM817 | cytosol_10 | - | HLX51_00250 | -
MNXR95388_c10 | MNXM20 + MNXM817 -> MNXM741173 + MNXM1062 | cytosol_10 | - | HLX51_07550 or HLX51_02745 | -
MNXR105361_c10 | MNXM741173 + MNXM1105116 -> H2O + MNXM11629 | cytosol_10 | - | HLX51_08565 | -
MNXR105361_c10_r | H2O + MNXM11629 -> MNXM741173 + MNXM1105116 | cytosol_10 | - | HLX51_12610 | -
MNXR144972_c10 | H2O + MNXM741173 + MNXM8 -> MNXM1 + MNXM10 + MNXM20 + MNXM729302 | cytosol_10 | - | HLX51_03300 and HLX51_05375 | -
MNXR96327_c10_r | MNXM1 + MNXM10 + MNXM664 -> MNXM8 + MNXM2757 | cytosol_10 | - | HLX51_04020 | -
MNXR96327_c10 | MNXM8 + MNXM2757 -> MNXM1 + MNXM10 + MNXM664 | cytosol_10 | - | HLX51_09040 or HLX51_09040 | -
MNXR147627_c10_r | MNXM1 + MNXM10 + MNXM727665 -> MNXM8 + MNXM3413 | cytosol_10 | - | HLX51_01105 and HLX51_03200 and HLX51_11945 and HLX51_13790 and HLX51_14870 and HLX51_14530 and HLX51_03985 | -
MNXR147627_c10 | MNXM8 + MNXM3413 -> MNXM1 + MNXM10 + MNXM727665 | cytosol_10 | - | HLX51_10590 | -
MNXR189650_c10_r | MNXM1 + MNXM10 + MNXM1103802 -> MNXM8 + MNXM1105912 | cytosol_10 | - | (HLX51_06330 and HLX51_05975 and HLX51_08190) or HLX51_04005 | -
MNXR189650_c10 | MNXM8 + MNXM1105912 -> MNXM1 + MNXM10 + MNXM1103802 | cytosol_10 | - | HLX51_01045 | -
MNXR188214_c10_r | MNXM1 + MNXM10 + MNXM1104585 -> MNXM8 + MNXM1104693 | cytosol_10 | - | HLX51_05660 | -
MNXR188214_c10 | MNXM8 + MNXM1104693 -> MNXM1 + MNXM10 + MNXM1104585 | cytosol_10 | - | HLX51_03580 | -
MNXR147964_c10_r | MNXM1 + MNXM10 + MNXM735455 -> MNXM8 + MNXM1281 | cytosol_10 | - | (HLX51_13125 and HLX51_10805) or (HLX51_01090 and HLX51_12170) or HLX51_10900 | -
MNXR95709_c10 | MNXM8 + MNXM89612 -> MNXM1 + MNXM10 + MNXM435 | cytosol_10 | - | HLX51_10745 | -
MNXR100735_c10_r | MNXM1 + MNXM10 + MNXM361 -> MNXM8 + MNXM353 | cytosol_10 | - | HLX51_09835 and HLX51_02715 | -
MNXR100735_c10 | MNXM8 + MNXM353 -> MNXM1 + MNXM10 + MNXM361 | cytosol_10 | - | HLX51_10835 | -
MNXR152100_c10_r | 3 MNXM1 + 2 MNXM10 + MNXM1105744 -> H2O + 2 MNXM8 + MNXM1101258 | cytosol_10 | - | HLX51_01970 | -
MNXR151539_c10_r | MNXM1101258 -> MNXM1104529 | cytosol_10 | - | HLX51_03590 | -
MNXR136309_c10 | 24 MNXM1104529 + MNXM5794 -> 24 MNXM1102128 + MNXM8772 | cytosol_10 | - | HLX51_00325 | -
MNXR136305_c10_r | 24 MNXM1102128 + MNXM9122 -> 24 MNXM1104529 + MNXM5933 | cytosol_10 | - | HLX51_04205 | -
MNXR146661_c10 | MNXM1104529 + MNXM732171 -> MNXM1102128 + MNXM728115 | cytosol_10 | - | HLX51_07260 | -
MNXR136311_c10_r | 24 MNXM1102128 + MNXM8765 -> 24 MNXM1104529 + MNXM5793 | cytosol_10 | - | HLX51_06555 | -
MNXR152763_c10 | MNXM1104529 + MNXM733032 -> MNXM1104823 + MNXM1101902 | cytosol_10 | - | HLX51_11950 | -
MNXR145902_c10_r | MNXM1104823 + MNXM732762 -> MNXM733032 + MNXM732168 | cytosol_10 | - | HLX51_00250 | -
MNXR145902_c10 | MNXM733032 + MNXM732168 -> MNXM1104823 + MNXM732762 | cytosol_10 | - | HLX51_00250 | -
MNXR136196_c10_r | MNXM1 + MNXM733032 + MNXM8674 -> MNXM12742 + MNXM5258 | cytosol_10 | - | HLX51_14085 | -
MNXR136196_c10 | MNXM12742 + MNXM5258 -> MNXM1 + MNXM733032 + MNXM8674 | cytosol_10 | - | HLX51_00250 | -
MNXR96117_c10 | MNXM1 + MNXM3 + MNXM432 -> MNXM40333 + MNXM735047 | cytosol_10 | - | HLX51_10360 | -
MNXR101882_c10_r | MNXM1 + MNXM40333 + MNXM5 -> MNXM3 + MNXM8 | cytosol_10 | - | HLX51_04020 | -
MNXR191159_c10 | MNXM3 + MNXM727604 -> MNXM40333 + MNXM1108073 | cytosol_10 | - | (HLX51_03830 and HLX51_03835) or HLX51_03845 or (HLX51_03840 and HLX51_04835) | -
MNXR97053_c10_r | MNXM40333 + MNXM411 -> MNXM1 + MNXM3 + MNXM266 | cytosol_10 | - | HLX51_00250 | -
MNXR146087_c10 | MNXM1 + MNXM3 + MNXM738283 -> MNXM40333 + MNXM733934 | cytosol_10 | - | HLX51_10635 and HLX51_08415 and HLX51_03980 and HLX51_03375 and HLX51_08350 and HLX51_09190 and HLX51_04415 and HLX51_11220 | -
MNXR190718_c10_r | MNXM40333 + MNXM1103553 -> MNXM3 + MNXM1103285 | cytosol_10 | - | HLX51_00250 | -
MNXR188119_c10_r | MNXM40333 + MNXM1103285 -> MNXM1 + MNXM3 + MNXM1101285 | cytosol_10 | - | HLX51_05485 | -
MNXR188119_c10 | MNXM1 + MNXM3 + MNXM1101285 -> MNXM40333 + MNXM1103285 | cytosol_10 | - | HLX51_10850 | -
MNXR95256_c10_r | MNXM40333 + MNXM1384 -> MNXM3 + MNXM730 | cytosol_10 | - | (HLX51_13125 and HLX51_10805) or (HLX51_01090 and HLX51_12170) or HLX51_10900 | -
MNXR189826_c10 | MNXM3 + MNXM1104056 -> MNXM1 + MNXM728294 + MNXM1104453 | cytosol_10 | - | HLX51_03010 | -
MNXR188600_c10 | MNXM1104453 + MNXM235 -> MNXM1 + MNXM11 + MNXM1103557 | cytosol_10 | - | HLX51_00250 | -
MNXR146406_c10 | MNXM1 + MNXM20 + MNXM799 -> MNXM13 + MNXM730932 | cytosol_10 | - | HLX51_11190 | -
MNXR96077_c10 | MNXM1 + MNXM1108206 -> MNXM13 + MNXM144 | cytosol_10 | - | HLX51_11075 and HLX51_03895 and HLX51_08920 | -
MNXR110946_c10 | MNXM1 + MNXM726805 -> H2O + MNXM1091615 | cytosol_10 | - | HLX51_00250 | -
MNXR137141_c10 | MNXM1 + H2O + MNXM8868 -> MNXM1105732 + MNXM738804 | cytosol_10 | - | HLX51_08770 | -
MNXR95693_c10 | MNXM1105732 -> MNXM1105731 | cytosol_10 | - | HLX51_01045 | -
MNXR190644_c10 | MNXM3 + 2 MNXM1105731 -> MNXM1 + MNXM9 + MNXM1104679 + MNXM40333 | cytosol_10 | - | HLX51_05825 | -
MNXR148804_c10 | MNXM1104679 + MNXM3 + MNXM1108472 -> MNXM1 + MNXM9 + MNXM40333 + MNXM730303 | cytosol_10 | - | HLX51_08800 | -
MNXR135827_c10 | 2 MNXM1 + MNXM66 + MNXM728537 -> MNXM740696 + MNXM732966 | cytosol_10 | - | HLX51_05840 | -
MNXR145465_c10 | H2O + MNXM732966 -> 2 MNXM1 + MNXM108 + MNXM66 | cytosol_10 | - | - | -
MNXR145467_c10_r | MNXM1 + MNXM108 + MNXM734941 -> H2O + MNXM34810 | cytosol_10 | - | HLX51_02555 | -
MNXR145467_c10 | H2O + MNXM34810 -> MNXM1 + MNXM108 + MNXM734941 | cytosol_10 | - | HLX51_10175 | -
MNXR145465_c10_r | 2 MNXM1 + MNXM108 + MNXM66 -> H2O + MNXM732966 | cytosol_10 | - | HLX51_00250 | -
MNXR101165_c10_r | 2 MNXM1 + MNXM108 + MNXM66 -> H2O + MNXM5465 | cytosol_10 | - | HLX51_12340 | -
MNXR101165_c10 | H2O + MNXM5465 -> 2 MNXM1 + MNXM108 + MNXM66 | cytosol_10 | - | HLX51_04545 | -
MNXR135857_c10_r | MNXM1 + MNXM108 + MNXM1106891 -> H2O + MNXM147675 | cytosol_10 | - | HLX51_00250 | -
MNXR135857_c10 | H2O + MNXM147675 -> MNXM1 + MNXM108 + MNXM1106891 | cytosol_10 | - | HLX51_12735 or (HLX51_12735 and HLX51_12730 and HLX51_12725) or HLX51_08630 or HLX51_08640 | -
MNXR135888_c10_r | MNXM1 + MNXM108 + MNXM1106891 -> H2O + MNXM146342 | cytosol_10 | - | HLX51_14585 | -
MNXR135888_c10 | H2O + MNXM146342 -> MNXM1 + MNXM108 + MNXM1106891 | cytosol_10 | - | HLX51_06335 | -
MNXR135850_c10_r | MNXM1 + MNXM108 + MNXM734941 -> H2O + MNXM6600 | cytosol_10 | - | HLX51_04710 or (HLX51_04705 and HLX51_05565) | -
MNXR135850_c10 | H2O + MNXM6600 -> MNXM1 + MNXM108 + MNXM734941 | cytosol_10 | - | HLX51_00250 | -
MNXR107087_c10 | 3 MNXM1 + 3 MNXM1106093 + MNXM1102789 -> 4 MNXM727276 + 3 MNXM13 + MNXM727324 | cytosol_10 | - | HLX51_09225 or HLX51_10520 | -
MNXR151376_c10 | MNXM727276 + MNXM728548 -> MNXM1104283 + MNXM740696 | cytosol_10 | - | HLX51_11075 and HLX51_03895 and HLX51_08920 | -
MNXR190505_c10 | MNXM1104266 + MNXM1104283 -> MNXM727276 + MNXM1104713 | cytosol_10 | - | HLX51_14235 or (HLX51_14235 and HLX51_14240) or HLX51_14240 | -
MNXR190505_c10_r | MNXM727276 + MNXM1104713 -> MNXM1104266 + MNXM1104283 | cytosol_10 | - | HLX51_00250 | -
MNXR190498_c10 | MNXM1104266 + MNXM1103616 -> MNXM727276 + MNXM1093448 | cytosol_10 | - | - | -
MNXR190498_c10_r | MNXM727276 + MNXM1093448 -> MNXM1104266 + MNXM1103616 | cytosol_10 | - | HLX51_00250 | -
MNXR192173_c10 | MNXM1 + MNXM1105937 + MNXM1103616 -> MNXM1105762 + MNXM1104717 | cytosol_10 | - | HLX51_07115 and HLX51_01930 | -
MNXR153431_c10_r | H2O + MNXM1104717 -> MNXM1104721 | cytosol_10 | - | HLX51_09125 and HLX51_06800 and HLX51_02775 | -
MNXR153431_c10 | MNXM1104721 -> H2O + MNXM1104717 | cytosol_10 | - | HLX51_04015 | -
MNXR192173_c10_r | MNXM1105762 + MNXM1104717 -> MNXM1 + MNXM1105937 + MNXM1103616 | cytosol_10 | - | HLX51_07885 and HLX51_12390 and HLX51_05245 and HLX51_07875 | -
MNXR105140_c10 | 4 MNXM1 + MNXM414 -> 4 MNXM13 + MNXM735625 | cytosol_10 | - | HLX51_07125 | -
MNXR146649_c10 | MNXM1 + MNXM1104529 + MNXM728567 -> MNXM740696 + MNXM1107761 | cytosol_10 | - | HLX51_11075 and HLX51_03895 and HLX51_08920 | -
MNXR152849_c10 | MNXM1104266 + MNXM740696 -> MNXM727276 + MNXM727677 | cytosol_10 | - | HLX51_00250 | -
MNXR134816_c10 | MNXM3 + MNXM727276 + MNXM4586 -> MNXM11 + MNXM728294 + MNXM5745 | cytosol_10 | - | HLX51_13755 | -
MNXR189826_c10_r | MNXM1 + MNXM728294 + MNXM1104453 -> MNXM3 + MNXM1104056 | cytosol_10 | - | (HLX51_13125 and HLX51_10805) or (HLX51_01090 and HLX51_12170) or HLX51_10900 | -
MNXR189850_c10 | MNXM1104056 -> MNXM145 | cytosol_10 | - | HLX51_04250 | -
MNXR104083_c10 | MNXM145 -> MNXM186 | cytosol_10 | - | HLX51_08485 and HLX51_03785 | -
MNXR106812_c10_r | MNXM258 + MNXM186 -> MNXM1107898 + MNXM739946 | cytosol_10 | - | HLX51_03630 | -
MNXR145952_c10 | MNXM3 + MNXM1107898 -> MNXM1 + MNXM40333 + MNXM1106095 | cytosol_10 | - | HLX51_11970 | -
MNXR147046_c10 | H2O + MNXM1106095 -> MNXM9 + MNXM1107898 | cytosol_10 | - | HLX51_07715 | -
MNXR112107_c10_r | MNXM1107898 + MNXM258 -> MNXM739946 + MNXM733314 | cytosol_10 | - | HLX51_08430 | -
MNXR112107_c10 | MNXM739946 + MNXM733314 -> MNXM1107898 + MNXM258 | cytosol_10 | - | - | -
MNXR191977_c10_r | MNXM1107898 -> MNXM1105857 | cytosol_10 | - | HLX51_01045 | -
MNXR191977_c10 | MNXM1105857 -> MNXM1107898 | cytosol_10 | - | HLX51_06730 | -
MNXR115917_c10_r | MNXM1107898 + MNXM729302 -> H2O + MNXM1104065 | cytosol_10 | - | - | -
MNXR188639_c10_r | MNXM1104065 -> MNXM1104944 | cytosol_10 | - | HLX51_01045 | -
MNXR153672_c10 | MNXM1104266 + MNXM1104944 -> MNXM1 + MNXM727276 + MNXM729920 | cytosol_10 | - | HLX51_08565 | -
MNXR145290_c10 | MNXM1 + MNXM1455 -> H2O + MNXM13 + MNXM730763 | cytosol_10 | - | HLX51_05145 | -
MNXR151536_c10 | MNXM730763 -> MNXM739946 + MNXM735090 | cytosol_10 | - | HLX51_07360 | -
MNXR146597_c10 | MNXM737787 + MNXM735090 -> H2O + MNXM741553 | cytosol_10 | - | (HLX51_13125 and HLX51_10805) or (HLX51_01090 and HLX51_12170) or HLX51_10900 | -
MNXR151536_c10_r | MNXM739946 + MNXM735090 -> MNXM730763 | cytosol_10 | - | HLX51_11075 and HLX51_03895 and HLX51_08920 | -
MNXR146414_c10 | MNXM737787 + MNXM730763 -> H2O + MNXM739946 + MNXM741553 | cytosol_10 | - | HLX51_01760 and HLX51_01755 and HLX51_05785 | -
MNXR146574_c10 | MNXM739946 -> MNXM77 | cytosol_10 | - | (HLX51_01760 and HLX51_01755 and HLX51_05785) or HLX51_13955 | -
MNXR103400_c10 | MNXM77 + MNXM599 -> MNXM9 + 2 H2O + MNXM555 | cytosol_10 | - | HLX51_13980 | -
MNXR95764_c10 | H2O + MNXM77 -> MNXM9 + MNXM460 | cytosol_10 | - | HLX51_00250 | -
MNXR99877_c10_r | MNXM1 + MNXM738702 + MNXM77 -> MNXM5 + MNXM66 | cytosol_10 | - | (HLX51_01105 and HLX51_03200 and HLX51_11945 and HLX51_13790 and HLX51_14870 and HLX51_14530 and HLX51_03985) or (HLX51_03200 and HLX51_11945 and HLX51_13790 and HLX51_14870 and HLX51_14530 and HLX51_03985) | -
MNXR108523_c10 | MNXM5 + MNXM727373 -> MNXM1 + MNXM738702 + MNXM727363 | cytosol_10 | - | HLX51_05120 | -
MNXR103098_c10 | MNXM1 + MNXM730898 -> MNXM13 + MNXM373 | cytosol_10 | - | HLX51_13210 and HLX51_07650 and HLX51_02785 and HLX51_14310 and HLX51_13265 and HLX51_03970 and HLX51_05775 and HLX51_08970 | -
MNXR190696_c10 | MNXM3 + MNXM373 -> MNXM11 + MNXM1104543 | cytosol_10 | - | HLX51_11160 | -
MNXR190944_c10 | MNXM3 + MNXM1104543 -> MNXM1 + MNXM40333 + MNXM727276 | cytosol_10 | - | HLX51_08685 | -
MNXR97804_c10 | MNXM1 + MNXM3 + MNXM257 -> MNXM40333 + MNXM152 | cytosol_10 | - | HLX51_00530 and HLX51_05250 | -
MNXR101937_c10 | MNXM3 + MNXM152 -> MNXM40333 + MNXM394 | cytosol_10 | - | (HLX51_13125 and HLX51_10805) or (HLX51_01090 and HLX51_12170) or HLX51_10900 | -
MNXR101887_c10 | MNXM8 + MNXM394 -> MNXM1 + MNXM5 + MNXM152 | cytosol_10 | - | HLX51_07395 and HLX51_04075 | -
MNXR97804_c10_r | MNXM40333 + MNXM152 -> MNXM1 + MNXM3 + MNXM257 | cytosol_10 | - | HLX51_00265 and HLX51_05820 | -
MNXR173045_c10 | MNXM1 + MNXM738702 + MNXM1103847 -> MNXM5 + MNXM734 | cytosol_10 | - | (HLX51_11140 and HLX51_09070 and HLX51_14815) or (HLX51_03300 and HLX51_05375) | -
MNXR145718_c10 | MNXM5 + MNXM1104393 -> MNXM1 + MNXM738702 + MNXM1102150 | cytosol_10 | - | HLX51_10110 or (HLX51_06545 and HLX51_04650) | -
MNXR188117_c10 | H2O + MNXM29 + MNXM1102150 -> MNXM737787 + MNXM1103936 | cytosol_10 | - | HLX51_00250 | -
MNXR144590_c10 | MNXM1103936 + MNXM740461 -> MNXM729302 + MNXM1102150 + MNXM731218 | cytosol_10 | - | HLX51_03795 | -
MNXR188456_c10 | MNXM5 + MNXM1102150 -> MNXM738702 + MNXM511 | cytosol_10 | - | (HLX51_13125 and HLX51_10805) or (HLX51_01090 and HLX51_12170) or HLX51_10900 | -
MNXR188454_c10 | H2O + MNXM511 -> MNXM1 + MNXM1102376 | cytosol_10 | - | HLX51_13210 and HLX51_07650 and HLX51_02785 and HLX51_14310 and HLX51_13265 and HLX51_03970 and HLX51_05775 and HLX51_08970 | -
MNXR191095_c10 | H2O + MNXM1102376 -> MNXM1 + MNXM39 + MNXM1103936 | cytosol_10 | - | HLX51_05155 and HLX51_10170 | -
MNXR190914_c10 | MNXM5 + MNXM1103936 -> MNXM1 + MNXM738702 + MNXM281 | cytosol_10 | - | HLX51_01045 | -
MNXR150752_c10 | MNXM1 + MNXM738702 + MNXM725936 -> MNXM5 + MNXM741742 | cytosol_10 | - | HLX51_14135 | -
MNXR106659_c10 | MNXM5 + MNXM696 -> MNXM76 + MNXM738702 + MNXM13 | cytosol_10 | - | HLX51_14085 | -
MNXR192004_c10 | MNXM738702 + 2 MNXM735438 + 2 MNXM1107903 -> MNXM1 + MNXM5 + 2 MNXM732398 | cytosol_10 | - | HLX51_04700 and HLX51_04695 | -
MNXR114610_c10 | 2 MNXM1 + MNXM1101289 + MNXM2758 -> MNXM11 + MNXM13 + MNXM662 | cytosol_10 | - | HLX51_04555 | -
MNXR190076_c10 | MNXM1 + MNXM3054 + MNXM726092 -> H2O + MNXM728294 + MNXM1104368 | cytosol_10 | - | - | -
MNXR190613_c10_r | MNXM728294 + MNXM737340 -> MNXM1103622 | cytosol_10 | - | HLX51_09885 | -
MNXR190613_c10 | MNXM1103622 -> MNXM728294 + MNXM737340 | cytosol_10 | - | HLX51_09125 and HLX51_06800 and HLX51_02775 | -
MNXR95886_c10_r | MNXM1 + MNXM728294 -> H2O + MNXM243 | cytosol_10 | - | HLX51_06285 | -
MNXR95886_c10 | H2O + MNXM243 -> MNXM1 + MNXM728294 | cytosol_10 | - | HLX51_08770 | -
MNXR112805_c10 | MNXM1 + H2O + MNXM1099 -> MNXM1178 + MNXM729302 | cytosol_10 | - | - | -
MNXR95898_c10 | MNXM5 + MNXM1178 -> MNXM1 + MNXM738702 + MNXM1532 | cytosol_10 | - | HLX51_03795 | -
MNXR150756_c10 | MNXM1 + MNXM738702 + MNXM725938 -> MNXM5 + MNXM725916 | cytosol_10 | - | - | -
MNXR96238_c10 | H2O + MNXM5 + MNXM457 -> 2 MNXM1 + MNXM738702 + MNXM289 | cytosol_10 | - | HLX51_07600 and HLX51_07605 | -
MNXR114031_c10 | 2 MNXM1 + MNXM1101289 + MNXM4961 -> MNXM11 + MNXM13 + MNXM662 | cytosol_10 | - | - | -
MNXR106384_c10 | MNXM1 + MNXM8 + 2 MNXM726711 -> MNXM10 + 2 MNXM726712 | cytosol_10 | - | - | -
MNXR100304_c10_r | 2 MNXM1 + MNXM10 + MNXM291 -> H2O + MNXM8 + MNXM69 | cytosol_10 | - | HLX51_04610 and HLX51_08195 and HLX51_10015 | -
MNXR100304_c10 | H2O + MNXM8 + MNXM69 -> 2 MNXM1 + MNXM10 + MNXM291 | cytosol_10 | - | HLX51_01970 | -
MNXR100878_c10_r | MNXM1 + MNXM10 + MNXM1602 -> MNXM8 + MNXM741109 | cytosol_10 | - | HLX51_13770 or (HLX51_13705 and HLX51_13450 and HLX51_10365) | -
MNXR100827_c10 | MNXM741109 -> H2O + MNXM1706 | cytosol_10 | - | HLX51_10635 and HLX51_08415 and HLX51_03375 and HLX51_03980 and HLX51_08350 and HLX51_09190 and HLX51_04415 and HLX51_11220 | -
MNXR100827_c10_r | H2O + MNXM1706 -> MNXM741109 | cytosol_10 | - | HLX51_12515 | -
MNXR100878_c10 | MNXM8 + MNXM741109 -> MNXM1 + MNXM10 + MNXM1602 | cytosol_10 | - | HLX51_08805 | -
MNXR100555_c10_r | MNXM10 + MNXM1105939 -> 4 MNXM1 + MNXM8 + MNXM1104364 | cytosol_10 | - | HLX51_04215 | -
MNXR108523_c10_r | MNXM1 + MNXM738702 + MNXM727363 -> MNXM5 + MNXM727373 | cytosol_10 | - | HLX51_05825 | -
MNXR188296_c10 | MNXM5 + MNXM1202 -> MNXM1 + MNXM738702 + MNXM1105131 | cytosol_10 | - | HLX51_10110 | -
MNXR188296_c10_r | MNXM1 + MNXM738702 + MNXM1105131 -> MNXM5 + MNXM1202 | cytosol_10 | - | HLX51_14110 | -
MNXR190908_c10 | MNXM1202 -> H2O + MNXM1103447 | cytosol_10 | - | HLX51_10845 | -
MNXR190730_c10_r | MNXM741173 + MNXM1103447 -> MNXM20 + MNXM728337 | cytosol_10 | - | (HLX51_13125 and HLX51_10805) or (HLX51_01090 and HLX51_12170) or HLX51_10900 | -
MNXR190730_c10 | MNXM20 + MNXM728337 -> MNXM741173 + MNXM1103447 | cytosol_10 | - | HLX51_01045 | -
MNXR100086_c10 | H2O + MNXM741173 + MNXM5 -> MNXM1 + MNXM738702 + MNXM20 + MNXM729302 | cytosol_10 | - | HLX51_10330 | -
MNXR135851_c10_r | MNXM1 + MNXM734941 + MNXM900 -> H2O + MNXM147671 | cytosol_10 | - | (HLX51_04610 and HLX51_08195 and HLX51_10015) or (HLX51_05975 and HLX51_08190 and HLX51_06330) | -
MNXR135851_c10 | H2O + MNXM147671 -> MNXM1 + MNXM734941 + MNXM900 | cytosol_10 | - | HLX51_05070 | -
MNXR101162_c10_r | 2 MNXM1 + MNXM66 + MNXM402 -> H2O + MNXM5461 | cytosol_10 | - | HLX51_00250 | -
MNXR101162_c10 | H2O + MNXM5461 -> 2 MNXM1 + MNXM66 + MNXM402 | cytosol_10 | - | HLX51_04185 | -
MNXR145718_c10_r | MNXM1 + MNXM738702 + MNXM1102150 -> MNXM5 + MNXM1104393 | cytosol_10 | - | HLX51_01045 | -
MNXR104378_c10 | MNXM5 + MNXM602 -> MNXM1 + MNXM738702 + MNXM611 | cytosol_10 | - | (HLX51_13125 and HLX51_10805) or (HLX51_01090 and HLX51_12170) or HLX51_10900 | -
MNXR101141_c10_r | MNXM1 + MNXM66 + MNXM402 -> H2O + MNXM1103432 | cytosol_10 | - | HLX51_07975 | -
MNXR135865_c10_r | 2 MNXM1 + MNXM66 + MNXM65309 -> H2O + MNXM5480 | cytosol_10 | - | HLX51_09090 and HLX51_07220 | -
MNXR135865_c10 | H2O + MNXM5480 -> 2 MNXM1 + MNXM66 + MNXM65309 | cytosol_10 | - | HLX51_12500 | -
MNXR135880_c10_r | MNXM1 + MNXM734941 + MNXM402 -> H2O + MNXM146494 | cytosol_10 | - | (HLX51_05975 and HLX51_08190 and HLX51_06330) or HLX51_04005 | -
MNXR135880_c10 | H2O + MNXM146494 -> MNXM1 + MNXM734941 + MNXM402 | cytosol_10 | - | HLX51_12570 | -
MNXR135846_c10_r | 2 MNXM1 + MNXM66 + MNXM65309 -> H2O + MNXM732146 | cytosol_10 | - | HLX51_00085 | -
MNXR135846_c10 | H2O + MNXM732146 -> 2 MNXM1 + MNXM66 + MNXM65309 | cytosol_10 | - | HLX51_10840 | -
MNXR95613_c10_r | MNXM1 + MNXM73 + MNXM436 -> MNXM344 + MNXM23 | cytosol_10 | - | HLX51_11280 | -
MNXR97145_c10 | MNXM23 + MNXM286 -> MNXM1 + MNXM73 + MNXM735047 | cytosol_10 | - | HLX51_03800 | -
MNXR135858_c10_r | MNXM1 + MNXM900 + MNXM1106891 -> H2O + MNXM147674 | cytosol_10 | - | HLX51_00250 | -
MNXR135858_c10 | H2O + MNXM147674 -> MNXM1 + MNXM900 + MNXM1106891 | cytosol_10 | - | HLX51_01930 | -
MNXR100413_c10 | H2O + MNXM1106891 -> MNXM1 + MNXM66 + MNXM89612 | cytosol_10 | - | HLX51_07365 | -
MNXR135885_c10_r | MNXM1 + MNXM402 + MNXM1106891 -> H2O + MNXM146498 | cytosol_10 | - | HLX51_00115 | -
MNXR135885_c10 | H2O + MNXM146498 -> MNXM1 + MNXM402 + MNXM1106891 | cytosol_10 | - | HLX51_13985 | -
MNXR135859_c10_r | MNXM1 + MNXM1106891 + MNXM236 -> H2O + MNXM147676 | cytosol_10 | - | HLX51_01045 | -
MNXR135859_c10 | H2O + MNXM147676 -> MNXM1 + MNXM1106891 + MNXM236 | cytosol_10 | - | HLX51_12570 | -
MNXR135890_c10_r | MNXM1 + MNXM1106891 + MNXM236 -> H2O + MNXM146501 | cytosol_10 | - | (HLX51_01105 and HLX51_03200 and HLX51_11945 and HLX51_13790 and HLX51_14870 and HLX51_14530 and HLX51_03985) or (HLX51_01105 and HLX51_03200 and HLX51_11945 and HLX51_13790 and HLX51_14870 and HLX51_14530 and HLX51_03985) | -
MNXR135890_c10 | H2O + MNXM146501 -> MNXM1 + MNXM1106891 + MNXM236 | cytosol_10 | - | HLX51_13985 | -
MNXR135856_c10_r | MNXM1 + MNXM1106891 + MNXM83847 -> H2O + MNXM147677 | cytosol_10 | - | HLX51_00250 | -
MNXR135856_c10 | H2O + MNXM147677 -> MNXM1 + MNXM1106891 + MNXM83847 | cytosol_10 | - | HLX51_04905 and HLX51_13630 | -
MNXR135886_c10_r | MNXM1 + MNXM1106891 + MNXM314 -> H2O + MNXM146503 | cytosol_10 | - | HLX51_11485 | -
MNXR135886_c10 | H2O + MNXM146503 -> MNXM1 + MNXM1106891 + MNXM314 | cytosol_10 | - | HLX51_00265 and HLX51_05820 | -
MNXR135891_c10_r | MNXM1 + MNXM65309 + MNXM1106891 -> H2O + MNXM146500 | cytosol_10 | - | HLX51_04205 | -
MNXR135891_c10 | H2O + MNXM146500 -> MNXM1 + MNXM65309 + MNXM1106891 | cytosol_10 | - | HLX51_11075 and HLX51_03895 and HLX51_08920 | -
MNXR135854_c10_r | MNXM1 + MNXM402 + MNXM1106891 -> H2O + MNXM147673 | cytosol_10 | - | HLX51_00250 | -
MNXR135854_c10 | H2O + MNXM147673 -> MNXM1 + MNXM402 + MNXM1106891 | cytosol_10 | - | HLX51_03810 | -
MNXR135855_c10_r | MNXM1 + MNXM1106891 + MNXM314 -> H2O + MNXM147678 | cytosol_10 | - | (HLX51_03385 and HLX51_01135 and HLX51_08370 and HLX51_08995 and HLX51_03995 and HLX51_10030 and HLX51_05920 and HLX51_02470 and HLX51_11335 and HLX51_05910) or HLX51_01095 | -
MNXR135855_c10 | H2O + MNXM147678 -> MNXM1 + MNXM1106891 + MNXM314 | cytosol_10 | - | HLX51_13980 | -
MNXR135860_c10_r | MNXM1 + MNXM65309 + MNXM1106891 -> H2O + MNXM6608 | cytosol_10 | - | HLX51_01045 | -
MNXR135860_c10 | H2O + MNXM6608 -> MNXM1 + MNXM65309 + MNXM1106891 | cytosol_10 | - | HLX51_01870 and HLX51_01875 and HLX51_01880 | -
MNXR135889_c10_r | MNXM1 + MNXM900 + MNXM1106891 -> H2O + MNXM146499 | cytosol_10 | - | - | -
MNXR135889_c10 | H2O + MNXM146499 -> MNXM1 + MNXM900 + MNXM1106891 | cytosol_10 | - | HLX51_11060 | -
MNXR189541_c10_r | MNXM1 + MNXM39 + MNXM1102965 -> H2O + MNXM1103590 | cytosol_10 | - | HLX51_10105 | -
MNXR189541_c10 | H2O + MNXM1103590 -> MNXM1 + MNXM39 + MNXM1102965 | cytosol_10 | - | HLX51_06890 | -
MNXR189060_c10 | MNXM1102965 -> MNXM4269 | cytosol_10 | - | HLX51_11390 | -
MNXR105370_c10 | MNXM4269 -> H2O + MNXM397 | cytosol_10 | - | HLX51_07600 and HLX51_07605 | -
MNXR158237_c10_r | H2O + MNXM397 -> 2 MNXM1 + MNXM26 + MNXM332 + MNXM728662 | cytosol_10 | - | HLX51_04905 and HLX51_13630 | -
MNXR101167_c10_r | 2 MNXM1 + MNXM66 + MNXM236 -> H2O + MNXM5481 | cytosol_10 | - | HLX51_08860 | -
MNXR101167_c10 | H2O + MNXM5481 -> 2 MNXM1 + MNXM66 + MNXM236 | cytosol_10 | - | HLX51_05580 or HLX51_05585 | -
MNXR145733_c10_r | MNXM1 + MNXM726947 -> MNXM726703 | cytosol_10 | - | HLX51_05320 or HLX51_14440 | -
MNXR145733_c10 | MNXM726703 -> MNXM1 + MNXM726947 | cytosol_10 | - | HLX51_10720 | -
MNXR97428_c10_r | MNXM1 + MNXM465 -> H2O + MNXM252 | cytosol_10 | - | HLX51_05625 and HLX51_14975 | -
MNXR97421_c10 | MNXM509 + MNXM252 -> MNXM223 + MNXM235 | cytosol_10 | - | HLX51_08680 or HLX51_08565 | -
MNXR97428_c10 | H2O + MNXM252 -> MNXM1 + MNXM465 | cytosol_10 | - | HLX51_03425 | -
MNXR135884_c10_r | MNXM1 + MNXM734941 + MNXM65309 -> H2O + MNXM146496 | cytosol_10 | - | HLX51_04160 | -
MNXR135884_c10 | H2O + MNXM146496 -> MNXM1 + MNXM734941 + MNXM65309 | cytosol_10 | - | HLX51_00250 | -
MNXR135881_c10_r | MNXM1 + MNXM734941 + MNXM314 -> H2O + MNXM3446 | cytosol_10 | - | HLX51_11390 | -
MNXR135881_c10 | H2O + MNXM3446 -> MNXM1 + MNXM734941 + MNXM314 | cytosol_10 | - | HLX51_03810 | -
MNXR145469_c10_r | MNXM1 + MNXM734941 + MNXM236 -> H2O + MNXM34811 | cytosol_10 | - | (HLX51_13125 and HLX51_10805) or (HLX51_01090 and HLX51_12170) or HLX51_10900 | -
MNXR145469_c10 | H2O + MNXM34811 -> MNXM1 + MNXM734941 + MNXM236 | cytosol_10 | - | HLX51_08565 | -
MNXR104378_c10_r | MNXM1 + MNXM738702 + MNXM611 -> MNXM5 + MNXM602 | cytosol_10 | - | (HLX51_03300 and HLX51_05375) or (HLX51_11140 and HLX51_09070 and HLX51_14815) | -
MNXR152666_c10 | MNXM5 + MNXM733097 -> MNXM738702 + MNXM728603 | cytosol_10 | - | - | -
MNXR152666_c10_r | MNXM738702 + MNXM728603 -> MNXM5 + MNXM733097 | cytosol_10 | - | HLX51_11590 | -
MNXR95065_c10 | MNXM5 + MNXM341 -> MNXM1 + MNXM738702 + MNXM963 | cytosol_10 | - | HLX51_14100 | -
MNXR101146_c10_r | MNXM1 + MNXM66 + MNXM236 -> H2O + MNXM734212 | cytosol_10 | - | HLX51_02325 and HLX51_02320 | -
MNXR101146_c10 | H2O + MNXM734212 -> MNXM1 + MNXM66 + MNXM236 | cytosol_10 | - | HLX51_00275 or HLX51_00320 or HLX51_00285 or HLX51_00280 | -
MNXR151670_c10_r | MNXM1 + MNXM726339 + MNXM1094288 -> MNXM1094289 + MNXM727657 | cytosol_10 | - | HLX51_11080 | -
MNXR152914_c10 | MNXM1094289 + MNXM741334 + MNXM739517 -> MNXM1 + MNXM26 + MNXM123 + MNXM726339 + MNXM729079 | cytosol_10 | - | HLX51_10820 and HLX51_08080 and HLX51_10865 | -
MNXR147209_c10 | MNXM737787 + MNXM123 -> H2O + MNXM729663 | cytosol_10 | - | HLX51_05540 | -
MNXR151548_c10 | H2O + MNXM729663 -> MNXM738068 + MNXM729302 + MNXM159 | cytosol_10 | - | HLX51_10110 or (HLX51_06545 and HLX51_04650) | -
MNXR107706_c10_r | MNXM1 + MNXM738702 + MNXM729302 + MNXM1873 -> H2O + MNXM5 + MNXM529 | cytosol_10 | - | HLX51_05975 and HLX51_08190 and HLX51_06330 | -
MNXR107706_c10 | H2O + MNXM5 + MNXM529 -> MNXM1 + MNXM738702 + MNXM729302 + MNXM1873 | cytosol_10 | - | HLX51_04315 | -
MNXR108820_c10 | MNXM1873 -> MNXM1 + H2O + MNXM480 | cytosol_10 | - | HLX51_10865 and HLX51_10820 and HLX51_08080 | -
MNXR142232_c10_r | MNXM1 + MNXM728294 + MNXM96075 -> MNXM1104306 + MNXM729239 | cytosol_10 | - | HLX51_00250 | -
MNXR142232_c10 | MNXM1104306 + MNXM729239 -> MNXM1 + MNXM728294 + MNXM96075 | cytosol_10 | - | HLX51_10095 | -
MNXR95065_c10_r | MNXM1 + MNXM738702 + MNXM963 -> MNXM5 + MNXM341 | cytosol_10 | - | HLX51_01045 | -
MNXR152659_c10 | MNXM5 + MNXM733306 -> MNXM738702 + MNXM728599 | cytosol_10 | - | HLX51_10635 and HLX51_08415 and HLX51_03375 and HLX51_03980 and HLX51_08350 and HLX51_09190 and HLX51_04415 and HLX51_11220 | -
MNXR152659_c10_r | MNXM738702 + MNXM728599 -> MNXM5 + MNXM733306 | cytosol_10 | - | HLX51_11075 and HLX51_03895 and HLX51_08920 | -
MNXR152656_c10 | MNXM5 + MNXM728731 -> MNXM1 + MNXM738702 + MNXM728595 | cytosol_10 | - | HLX51_04070 | -
MNXR135864_c10_r | 2 MNXM1 + MNXM66 + MNXM900 -> H2O + MNXM5464 | cytosol_10 | - | HLX51_10355 and HLX51_05780 | -
MNXR135864_c10 | H2O + MNXM5464 -> 2 MNXM1 + MNXM66 + MNXM900 | cytosol_10 | - | HLX51_00055 | -
MNXR188454_c10_r | MNXM1 + MNXM1102376 -> H2O + MNXM511 | cytosol_10 | - | HLX51_03115 | -
MNXR153595_c10 | H2O + MNXM511 -> MNXM1 + MNXM1091982 | cytosol_10 | - | HLX51_11365 | -
MNXR153621_c10 | MNXM3 + MNXM1091982 -> MNXM9 + MNXM40333 + MNXM511 | cytosol_10 | - | HLX51_03115 | -
MNXR153326_c10_r | MNXM40333 + MNXM436 -> MNXM1 + MNXM3 + MNXM736654 | cytosol_10 | - | HLX51_00250 | -
MNXR135848_c10_r | MNXM1 + MNXM734941 + MNXM314 -> H2O + MNXM6598 | cytosol_10 | - | HLX51_04485 | -
MNXR135848_c10 | H2O + MNXM6598 -> MNXM1 + MNXM734941 + MNXM314 | cytosol_10 | - | (HLX51_03385 and HLX51_01135 and HLX51_08370 and HLX51_08995 and HLX51_03995 and HLX51_10030 and HLX51_05920 and HLX51_02470 and HLX51_11335 and HLX51_05910) or (HLX51_09300 and HLX51_08410) | -
MNXR190682_c10_r | MNXM1 + MNXM3 + MNXM728294 -> H2O + MNXM1103833 | cytosol_10 | - | HLX51_12280 | -
MNXR190682_c10 | H2O + MNXM1103833 -> MNXM1 + MNXM3 + MNXM728294 | cytosol_10 | - | HLX51_11075 and HLX51_03895 and HLX51_08920 | -
MNXR152656_c10_r | MNXM1 + MNXM738702 + MNXM728595 -> MNXM5 + MNXM728731 | cytosol_10 | - | HLX51_11190 | -
MNXR152676_c10 | MNXM5 + MNXM733050 -> MNXM738702 + MNXM728607 | cytosol_10 | - | (HLX51_03385 and HLX51_01135 and HLX51_08370 and HLX51_03995 and HLX51_08995 and HLX51_10030 and HLX51_05920 and HLX51_02470 and HLX51_11335 and HLX51_05910) or HLX51_01095 | -
MNXR152676_c10_r | MNXM738702 + MNXM728607 -> MNXM5 + MNXM733050 | cytosol_10 | - | HLX51_05975 and HLX51_08190 and HLX51_06330 | -
MNXR152672_c10 | MNXM5 + MNXM728726 -> MNXM738702 + MNXM727386 | cytosol_10 | - | HLX51_13405 and HLX51_04885 | -
MNXR152672_c10_r | MNXM738702 + MNXM727386 -> MNXM5 + MNXM728726 | cytosol_10 | - | (HLX51_03385 and HLX51_01135 and HLX51_08370 and HLX51_08995 and HLX51_03995 and HLX51_10030 and HLX51_05920 and HLX51_02470 and HLX51_11335 and HLX51_05910) or HLX51_01095 | -
MNXR152663_c10 | MNXM5 + MNXM728567 -> MNXM738702 + MNXM728615 | cytosol_10 | - | HLX51_02425 | -
MNXR152663_c10_r | MNXM738702 + MNXM728615 -> MNXM5 + MNXM728567 | cytosol_10 | - | HLX51_12035 | -
MNXR100734_c10 | MNXM5 + MNXM353 -> MNXM1 + MNXM738702 + MNXM361 | cytosol_10 | - | HLX51_12735 and HLX51_12730 and HLX51_12725 | -
MNXR135847_c10_r | MNXM1 + MNXM734941 + MNXM402 -> H2O + MNXM147670 | cytosol_10 | - | HLX51_05215 | -
MNXR135847_c10 | H2O + MNXM147670 -> MNXM1 + MNXM734941 + MNXM402 | cytosol_10 | - | HLX51_05690 | -
MNXR100086_c10_r | MNXM1 + MNXM738702 + MNXM20 + MNXM729302 -> H2O + MNXM741173 + MNXM5 | cytosol_10 | - | (HLX51_09125 and HLX51_06800 and HLX51_02775) or HLX51_05145 | -